Glycolysis / Gluconeogenesis - Halomonas sp. H5
KEGG pathway hphz00010
Organism: Halomonas sp. H5 (Prokaryotes > Bacteria > other Gammaproteobacteria > Halomonas)
Derived from the reference map by orthology, which does not show that the pathway is active here.
Only part of this genome's gene assignments is listed here.
Class: Metabolism > Carbohydrate metabolism

## Reactions
- alpha-D-Glucose => alpha-D-Glucose 6-phosphate. ATP + alpha-D-Glucose <=> ADP + alpha-D-Glucose 6-phosphate (R01786, EC 2.7.1.2). Catalysed by glucokinase: glk (ACQ1W9_14995).
- D-Fructose 1,6-bisphosphate <=> Glycerone phosphate + D-Glyceraldehyde 3-phosphate (R01068, EC 4.1.2.13). Catalysed by fructose-bisphosphate aldolase, class II: fba (ACQ1W9_18520).
- Phosphoenolpyruvate => Pyruvate. ATP + Pyruvate <=> ADP + Phosphoenolpyruvate (R00200, EC 2.7.1.40). Catalysed by pyruvate kinase: pyk (ACQ1W9_00445), pyk (ACQ1W9_11275).
- Pyruvate + Thiamin diphosphate => 2-(alpha-Hydroxyethyl)thiamine diphosphate. Pyruvate + Thiamin diphosphate <=> 2-(alpha-Hydroxyethyl)thiamine diphosphate + CO2 (R00014, EC 1.2.4.1). Catalysed by pyruvate dehydrogenase E1 component: aceE (ACQ1W9_16040).
- 2-(alpha-Hydroxyethyl)thiamine diphosphate + Enzyme N6-(lipoyl)lysine <=> [Dihydrolipoyllysine-residue acetyltransferase] S-acetyldihydrolipoyllysine + Thiamin diphosphate (R03270, EC 1.2.4.1). Catalysed by pyruvate dehydrogenase E1 component: aceE.
- beta-D-Glucose => beta-D-Glucose 6-phosphate. ATP + beta-D-Glucose <=> ADP + beta-D-Glucose 6-phosphate (R01600, EC 2.7.1.2). Catalysed by glucokinase: glk.
- Acetaldehyde <=> Acetate. Acetaldehyde + NADP+ + H2O <=> Acetate + NADPH + H+ (R00711, EC 1.2.1.-). Catalysed by aldehyde dehydrogenase: exaC (ACQ1W9_04755).
